AGORA2 Escherichia coli H397: Propanoate metabolism
Organism: Escherichia coli H397
16 reactions and 33 genes.

- 2-Hydroxybutyrate + Nicotinamide adenine dinucleotide ⇌ 2-Oxobutanoate + proton + Nicotinamide adenine dinucleotide - reduced in the cytosol. 2-Hydroxybutyrate:NAD+ Oxidoreductase (EC 1.1.1.27), encoded by ESPG_RS03490.
- 2-Oxobutanoate + Coenzyme A → Formate + Propanoyl-CoA in the cytosol. 2-Oxobutanoate formate lyase (EC 2.3.1.54), encoded by (ESPG_RS09710 or ESPG_RS14950 or ESPG_RS05890 or ESPG_RS02535) or ESPG_RS05890.
- Water + Oxaloacetate + Propanoyl-CoA → 2-methylcitrate(3-) + Coenzyme A + proton in the cytosol. 2-Methylcitrate Synthase (EC 2.3.3.5), encoded by (ESPG_RS17025 or WP_001285893.1) or ESPG_RS08820.
- 2-methylcitrate(3-) → (Z)-but-2-ene-1,2,3-tricarboxylate + Water in the cytosol. 2-methylcitrate dehydratase (EC 4.2.1.79), encoded by WP_001275885.1 or ESPG_RS17020.
- (Z)-but-2-ene-1,2,3-tricarboxylate + Water → (2S,3R)-3-hydroxybutane-1,2,3-tricarboxylate in the cytosol. 2-methylisocitrate dehydratase (EC 4.2.1.99), no gene assigned.
- (2S,3R)-3-hydroxybutane-1,2,3-tricarboxylate ⇌ Pyruvate + Succinate in the cytosol. methylisocitrate lyase (EC 4.1.3.30), encoded by ESPG_RS17030 or WP_000052170.1.
- Malonyl-CoA + Pyruvate ⇌ Acetyl-CoA + Oxaloacetate in the cytosol. Malonyl CoA pyruvate carboxytransferase, encoded by ESPG_RS10475.
- (S)-methylmalonyl-CoA(5-) + Pyruvate ⇌ Oxaloacetate + Propanoyl-CoA in the cytosol. S 2 Methyl 3 oxopropanoyl CoA pyruvate carboxyltransferase, encoded by ESPG_RS10475.
- choloyl-CoA(4-) + Propanoyl-CoA ⇌ 3alpha,7alpha,12alpha-trihydroxy-24-oxo-5beta-cholestan-26-oyl-CoA(4-) + Coenzyme A in the cytosol. Propanoyl-CoA:acetyl-CoA C-acyltransferase, encoded by ESPG_RS17000 or WP_001350624.1.
- hydrogenphosphate + Propanoyl-CoA → Coenzyme A + Propanoyl phosphate in the cytosol. Phosphate acetyltransferase (EC 2.3.1.8), encoded by WP_000584522.1 or ESPG_RS23010 or WP_000086705.1.
- ADP + Propanoyl phosphate ⇌ ATP + Propionate in the cytosol. Propionate kinase (EC 2.7.2.1), encoded by (ESPG_RS23005 or ESPG_RS05885 or WP_000095707.1 or ESPG_RS09740) or (ESPG_RS09740 or ESPG_RS05885 or WP_001298325.1) or (WP_001298325.1 or ESPG_RS05885 or ESPG_RS09740).
- ATP + Coenzyme A + Propionate → ADP + hydrogenphosphate + Propanoyl-CoA in the cytosol. Acetate Coenzyme A Ligase (ADP-Forming) (EC 6.2.1.13), encoded by (ESPG_RS09205 or WP_000078225.1) and (ESPG_RS17015 or WP_000010273.1).
- ATP + Coenzyme A + Propionate → AMP + Propanoyl-CoA + Diphosphate in the cytosol. Acetyl Coenzyme A Synthase (Propionate) (EC 6.2.1.17), encoded by ESPG_RS17015 or WP_000010273.1.
- 3-hydroxypropionate + Nicotinamide adenine dinucleotide ⇌ proton + 3-oxopropanoate + Nicotinamide adenine dinucleotide - reduced in the cytosol. 3-Hydroxypropionate Dehydrogenase (EC 1.1.1.59), encoded by ESPG_RS18820.
- Coenzyme A + 3-oxopropanoate + Nicotinamide adenine dinucleotide phosphate ⇌ proton + Malonyl-CoA + Nicotinamide adenine dinucleotide phosphate - reduced in the cytosol. 3-Oxopropanoate:NADP+ oxidoreductase (decarboxylating, CoA-acetylating), encoded by WP_001289178.1 or ESPG_RS04355 or WP_000799949.1.
- Acetoacetate + ATP + Coenzyme A → Acetoacetyl-CoA + AMP + Diphosphate in the cytosol. Acetoacetyl Coenzyme A:Acetate Coa-Transferase (EC 6.2.1.16), encoded by (ESPG_RS19925 or WP_001295492.1) and unknown gene.

Genes: ESPG_RS03490, ESPG_RS18820, ESPG_RS19925, WP_001295492.1, ESPG_RS09205, WP_000078225.1, ESPG_RS17015, WP_000010273.1, ESPG_RS10475, WP_001275885.1, ESPG_RS17020, ESPG_RS17030, WP_000052170.1, ESPG_RS17025, WP_001285893.1, ESPG_RS08820, WP_001289178.1, ESPG_RS04355, WP_000799949.1, ESPG_RS09710, ESPG_RS14950, ESPG_RS05890, ESPG_RS02535, ESPG_RS23005, ESPG_RS05885, WP_000095707.1, ESPG_RS09740, WP_001298325.1, ESPG_RS17000, WP_001350624.1, WP_000584522.1, ESPG_RS23010, WP_000086705.1